Pyrimidine catabolism in an organism or community that the file does not name
Subsystem of SRR9222461.asm1 (Gibbons-Lab/2021_microbiome_course_data), a genome-scale metabolic model of an organism or community that the file does not name. It holds 3 reactions and 3 genes.
The model file names no subsystems; reactions are grouped by the subsystem or pathway that their identifiers have in BiGG, VMH, KEGG or MetaCyc, so a group may be only a fragment of its pathway.

1. Dihydropyrimidinase (dihydrothymine) (DHPM2), EC 3.5.2.2
   5,6-Dihydrothymine + H2O -> 3-Ureidoisobutyrate + H+  (cytosol)
   Genes: k141_15_82

2. Dihydrouracil dehydrogenase (NADP) (DURAD), EC 1.3.1.2
   5,6-dihydrouracil + Nicotinamide adenine dinucleotide phosphate <-> H+ + Nicotinamide adenine dinucleotide phosphate - reduced + Uracil  (cytosol)
   Genes: k141_15_85 or k141_22_27

3. Dihydrothymin dehydrogenase (NADP) (DURAD2), EC 1.3.1.2
   5,6-Dihydrothymine + Nicotinamide adenine dinucleotide phosphate <-> H+ + Nicotinamide adenine dinucleotide phosphate - reduced + Thymine  (cytosol)
   Genes: k141_22_27